MAG4 (Sahak212/metabolic_models): guanosine ribonucleotides de novo biosynthesis
Organism: an organism or community that the file does not name
19 reactions and 4 genes.

1. ATP:2'-deoxy-5-hydroxymethylcytidine-5'-diphosphate phosphotransferase, EC 2.7.4.6
   ATP + 2'-Deoxy-5-hydroxymethylcytidine-5'-diphosphate ⇌ ADP + 2'-Deoxy-5-hydroxymethylcytidine-5'-triphosphate  (cytosol)
   Genes: contig_2_976950_977396

2. ATP:UDP phosphotransferase, EC 2.7.4.6
   ATP + UDP ⇌ ADP + UTP  (cytosol)
   Genes: contig_2_976950_977396

3. ATP:GDP phosphotransferase, EC 2.7.4.6
   ATP + GDP ⇌ ADP + GTP  (cytosol)
   Genes: contig_2_976950_977396

4. ATP:nucleoside-diphosphate phosphotransferase, EC 2.7.4.6
   ATP + NDP ⇌ ADP + NTP  (cytosol)
   Genes: contig_2_976950_977396

5. ATP:CDP phosphotransferase, EC 2.7.4.6
   ATP + CDP ⇌ ADP + CTP  (cytosol)
   Genes: contig_2_976950_977396

6. ATP:IDP phosphotransferase, EC 2.7.4.6
   ATP + IDP ⇌ ADP + ITP  (cytosol)
   Genes: contig_2_976950_977396

7. IMP:NAD+ oxidoreductase, EC 1.1.1.205, 1.2.1.14
   H2O + NAD + IMP ⇌ H+ + NADH + XMP  (cytosol)
   Genes: contig_2_640317_641777

8. Xanthosine-5'-phosphate:ammonia ligase (AMP-forming), EC 6.3.5.2, 6.3.4.1
   NH3 + ATP + XMP → PPi + 3 H+ + AMP + GMP  (cytosol)
   Genes: contig_4_1084844_1083318

9. ATP:GMP phosphotransferase, EC 2.7.4.8
   H+ + ATP + GMP ⇌ ADP + GDP  (cytosol)
   Genes: contig_4_63583_63017

10. Xanthosine-5'-phosphate:L-glutamine amido-ligase (AMP-forming), EC 6.3.5.2, 6.3.4.1
   H2O + ATP + L-Glutamine + XMP → PPi + 3 H+ + L-Glutamate + AMP + GMP  (cytosol)
   Genes: contig_4_1084844_1083318

11. ATP:dADP phosphotransferase, EC 2.7.4.6
   ATP + dADP ⇌ ADP + dATP  (cytosol)
   Genes: contig_2_976950_977396

12. ATP:(d)GMP phosphotransferase, EC 2.7.4.8
   H+ + ATP + dGMP ⇌ ADP + dGDP  (cytosol)
   Genes: contig_4_63583_63017

13. ATP:dGDP phosphotransferase, EC 2.7.4.6
   ATP + dGDP ⇌ ADP + dGTP  (cytosol)
   Genes: contig_2_976950_977396

14. ATP:dTDP phosphotransferase, EC 2.7.4.6
   ATP + dTDP ⇌ ADP + TTP  (cytosol)
   Genes: contig_2_976950_977396

15. ATP:dCDP phosphotransferase, EC 2.7.4.6
   ATP + dCDP ⇌ ADP + dCTP  (cytosol)
   Genes: contig_2_976950_977396

16. ATP:dUDP phosphotransferase, EC 2.7.4.6
   ATP + dUDP ⇌ ADP + dUTP  (cytosol)
   Genes: contig_2_976950_977396

17. ATP:dIDP phosphotransferase, EC 2.7.4.6
   ATP + dIDP ⇌ ADP + dITP  (cytosol)
   Genes: contig_2_976950_977396

18. 6-thioinosine 5'-monophosphate:NAD+ oxidoreductase, EC 1.1.1.205, 1.2.1.14
   H2O + NAD + 6-Thioinosine 5'-monophosphate ⇌ H+ + NADH + 6-Thioxanthine 5'-monophosphate  (cytosol)
   Genes: contig_2_640317_641777

19. 6-thioxanthine 5'-monophosphate:L-glutamine amido-ligase (AMP-forming), EC 6.3.5.2, 6.3.4.1
   H2O + ATP + L-Glutamine + 6-Thioxanthine 5'-monophosphate → PPi + 3 H+ + L-Glutamate + AMP + 6-Thioguanosine monophosphate  (cytosol)
   Genes: contig_4_1084844_1083318